One subsystem of 2702.94 (emmamglass/bacterialvaginosis_interactions), a genome-scale metabolic model of Gardnerella vaginalis: 10 reactions and 6 genes.
The model file names no subsystems; reactions are grouped by the subsystem or pathway that their identifiers have in BiGG, VMH, KEGG or MetaCyc, so a group may be only a fragment of its pathway.
The model names genes by KEGG entries, such as bka:AH68_02315. These are probably homologs, not this organism's own genes.

- H2O + GTP → Formamidopyrimidine nucleoside triphosphate + H+ in the cytosol. Gtp 8,9-Hydrolase (EC 3.5.4.16), encoded by bka:AH68_02315 or fva:FV113G1_34140.
- H2O + Formamidopyrimidine nucleoside triphosphate ⇌ 2,5-Diaminopyrimidine nucleoside triphosphate + Formate + H+ in the cytosol. Formamidopyrimidine Nucleoside Triphosphate Amidohydrolase (EC 3.5.4.16), encoded by bka:AH68_02315 or fva:FV113G1_34140.
- 2,5-Diaminopyrimidine nucleoside triphosphate ⇌ 2,5-Diamino-6-(5'-triphosphoryl-3',4'-trihydroxy-2'-oxopentyl)- amino-4-oxopyrimidine in the cytosol. 2,5-Diaminopyrimidine Nucleoside Triphosphate Mutase (EC 3.5.4.16), encoded by bka:AH68_02315 or fva:FV113G1_34140.
- 2,5-Diamino-6-(5'-triphosphoryl-3',4'-trihydroxy-2'-oxopentyl)- amino-4-oxopyrimidine → 7,8-Dihydroneopterin 3'-triphosphate + H2O in the cytosol. 2-Amino-4-Hydroxy-6-(Erythro-1,2,3-Trihydroxypropyl) Dihydropteridine Triphosphate Hydrolase (EC 3.5.4.16), encoded by bka:AH68_02315 or fva:FV113G1_34140.
- Dihydroneopterin ⇌ Glycolaldehyde + 6-hydroxymethyl dihydropterin in the cytosol. Dihydroneopterin Aldolase (EC 4.1.2.25), encoded by sij:SCIP_0423.
- 6-hydroxymethyl dihydropterin + ABEE ⇌ H2O + Dihydropteroate in the cytosol. 2-Amino-4-hydroxy-6-hydroxymethyl-7,8-dihydropteridine:4- (EC 2.5.1.15), encoded by badl:BADO_0416.
- Dihydropteroate + ATP + L-Glutamate → Dihydrofolate + ADP + Phosphate + H+ in the cytosol. 7,8-dihydrofolate synthetase (EC 6.3.2.12, 6.3.2.17), encoded by pdo:PSDT_0643.
- ATP + 6-hydroxymethyl dihydropterin ⇌ AMP + 2 H+ + 2-Amino-4-hydroxy-6-hydroxymethyl-7-8-dihydropteridinediphosphate in the cytosol. 2-amino-4-hydroxy-6-hydroxymethyldihydropteridine diphosphokinase (EC 2.7.6.3), encoded by sij:SCIP_0423.
- ABEE + 2-Amino-4-hydroxy-6-hydroxymethyl-7-8-dihydropteridinediphosphate → PPi + Dihydropteroate in the cytosol. (2-amino-4-hydroxy-7,8-dihydropteridin-6-yl)methyl-diphosphate:4-aminobenzoate 2-amino-4-hydroxydihydropteridine-6-methenyltransferase (EC 2.5.1.15), encoded by badl:BADO_0416.
- L-Glutamine + Chorismate ⇌ ADC + L-Glutamate in the cytosol. Aminodeoxychorismate Synthase (EC 2.6.1.85), encoded by rha:RHA1_ro06665.

Subsystem: Folate biosynthesis